AGORA2 Escherichia coli KTE85: Vitamin B12 metabolism
Organism: Escherichia coli KTE85
20 reactions and 13 genes.

reaction | equation | compartment | EC | gene rule | PMID
ADCPS1: adenosylcobinamide-phosphate synthase | adenosyl-cobyric acid + 1-Aminopropan-2-ol + ATP -> Adenosyl cobinamide + ADP + H+ + phosphate | cytosol | 6.3.1.10 | 1169364.3.1115.peg | -
ADOCBIK: Adenosyl cobinamide kinase | Adenosyl cobinamide + ATP -> Adenosyl cobinamide phosphate + ADP + H+ | cytosol | 2.7.1.156 | WGO_RS13575 or (WP_001540672.1 or WGO_RS24300) | -
ACBIPGT: Adenosyl cobinamide phosphate guanyltransferase | Adenosyl cobinamide phosphate + GTP + H+ -> Adenosine-GDP-cobinamide + Diphosphate | cytosol | 2.7.1.156 | 1169364.3.2100_35.peg | -
ADOCBLS: Adenosylcobalamin 5-phosphate synthase | Adenosine-GDP-cobinamide + N1-(alpha-D-ribosyl)-5,6-dimethylbenzimidazole -> Adenosylcobalamin + GMP + H+ | cytosol | 3.1.3.73 | 1169364.3.2099_37.peg | -
CBLAT: cob(I)alamin adenosyltransferase | ATP + Cob(I)alamin + H+ <-> Adenosylcobalamin + triphosphate(5-) | cytosol | 2.5.1.17 | - | -
CBIAT: Cobinamide adenyltransferase | ATP + Cobinamide + H+ <-> Adenosyl cobinamide + triphosphate(5-) | cytosol | 2.5.1.17 | WGO_RS17955 | -
ADOCBIK2: Adenosyl cobinamide kinase (GTP) | Adenosyl cobinamide + GTP -> Adenosyl cobinamide phosphate + GDP + H+ | cytosol | 2.7.1.156 | WGO_RS13575 or (WP_001540672.1 or WGO_RS24300) | -
ADCPS2: adenosylcobinamide-phosphate synthase | adenosyl-cobyric acid + D-1-Aminopropan-2-ol O-phosphate + ATP -> Adenosyl cobinamide phosphate + ADP + H+ + phosphate | cytosol | 6.3.1.10 | 1169364.3.1115.peg | -
CPC4MT: precorrin-4 C11-methyltransferase | S-Adenosyl-L-methionine + cobalt-precorrin 4 -> S-Adenosyl-L-homocysteine + cobalt-precorrin 5 + H+ | cytosol | 2.1.1.133 | - | -
P1CM: S adenosyl L methionine precorrin 1 C methyltransferase | S-Adenosyl-L-methionine + Precorrin 1 <-> S-Adenosyl-L-homocysteine + dihydrosirohydrochlorin | cytosol | - | WGO_RS05575 | -
UPP3MT3: S adenosyl L methionine uroporphyrinogen III C methyltransferase | S-Adenosyl-L-methionine + Uroporphyrinogen III <-> S-Adenosyl-L-homocysteine + H+ + Precorrin 1 | cytosol | - | WGO_RS05575 | -
SHCHD2: sirohydrochlorin dehydrogenase (NAD) | dihydrosirohydrochlorin + NAD+ -> H+ + NADH + sirohydrochlorin | cytosol | 1.3.1.76, 2.1.1.107 | 1169364.3.3605_1_2.peg or 1169364.3.3605_1_2.peg | -
SHCHF: sirohydrochlorin ferrochelatase | Fe2+ + sirohydrochlorin -> 3 H+ + Siroheme | cytosol | 2.1.1.107, 1.3.1.76, 4.99.1.4 | WGO_RS05575 | -
CPC5MT: precorrin-5 C1-methyltransferase | S-Adenosyl-L-methionine + cobalt-precorrin 5 + H2O -> Acetaldehyde + S-Adenosyl-L-homocysteine + cobalt-precorrin 6 + H+ | cytosol | 2.1.1.- | - | -
CPPPGO2: Oxygen Independent coproporphyrinogen-III oxidase | 2 S-Adenosyl-L-methionine + Coproporphyrinogen III -> 2 CO2 + 2 5-Deoxyadenosine + 2 L-methionine + Protoporphyrinogen IX | cytosol | 1.3.99.22 | WGO_RS02895 | -
PPPGO3: protoporphyrinogen oxidase (anaerobic) | 3 Fumarate + Protoporphyrinogen IX -> Protoporphyrin + 3 Succinate | cytosol | 1.3.3.4 | WGO_RS02960 | -
CYRDAR: cob(II)yrinic acid a,c-diamide reductase | 2 Cob(II)yrinate a,c diamide + NADH -> 2 Cob(I)yrinate a,c diamide + H+ + NAD+ | cytosol | 1.16.8.1 | - | -
CYRDAAT: cob(I)yrinic acid a,c-diamide adenosyltransferase | ATP + Cob(I)yrinate a,c diamide + H+ -> Adenosyl cobyrinate diamide + triphosphate(5-) | cytosol | 2.5.1.17 | 1169364.3.1278_29.peg | -
LTHRK: L threonine kinase | ATP + L-threonine -> ADP + H+ + L-Threonine O-3-phosphate | cytosol | 2.7.1.177 | - | -
RZ5PP: alpha-ribazole 5-phosphate phosphatase | N1-(5-Phospho-alpha-D-ribosyl)-5,6-dimethylbenzimidazole + H2O -> phosphate + N1-(alpha-D-ribosyl)-5,6-dimethylbenzimidazole | cytosol | 3.1.3.- | WGO_RS20825 | -